One subsystem of GCA_030284685.1 (dienerlab/2026_strain_course), a genome-scale metabolic model of an organism or community that the file does not name: 3 reactions and 1 gene.

1. ATP:lipoate adenylyltransferase, EC 6.3.1.20
   ATP + Lipoate -> PPi + Lipoyl-AMP  (cytosol)
   Genes: JASUZV010000003_1_106

2. rxn07585, EC 6.3.1.20
   Lipoyl-AMP + Apoprotein -> 2 H+ + AMP + Protein N6-(lipoyl)lysine  (cytosol)
   Genes: JASUZV010000003_1_106

3. ATP:lipoate adenylyltransferase, EC 6.3.1.20
   ATP + (R)-Lipoic acid -> PPi + Lipoyl-AMP  (cytosol)
   Genes: JASUZV010000003_1_106

Subsystem: lipoate salvage II